Cardiolipin Biosynthesis CL(16:0/18:2(9Z,12Z)/20:4(5Z,8Z,11Z,14Z)/18:0) (SMP0206616)

Organism: Homo sapiens
Category: Metabolite Pathway / Metabolic

Description:
Cardiolipin (CL) is an important component of the inner mitochondrial membrane where it constitutes about 20% of the total lipid composition. It is essential for the optimal function of numerous enzymes that are involved in mitochondrial energy metabolism (Wikipedia). Cardiolipin biosynthesis occurs mainly in the mitochondria, but there also exists an alternative synthesis route for CDP-diacylglycerol that takes place in the endoplasmic reticulum. This second route may supplement this pathway. All membrane-localized enzymes are coloured dark green in the image. First, dihydroxyacetone phosphate (or glycerone phosphate) from glycolysis is used by the cytosolic enzyme glycerol-3-phosphate dehydrogenase [NAD(+)] to synthesize sn-glycerol 3-phosphate. Second, the mitochondrial outer membrane enzyme glycerol-3-phosphate acyltransferase esterifies an acyl-group to the sn-1 position of sn-glycerol 3-phosphate to form 1-acyl-sn-glycerol 3-phosphate (lysophosphatidic acid or LPA). Third, the enzyme 1-acyl-sn-glycerol-3-phosphate acyltransferase converts LPA into phosphatidic acid (PA or 1,2-diacyl-sn-glycerol 3-phosphate) by esterifying an acyl-group to the sn-2 position of the glycerol backbone. PA is then transferred to the inner mitochondrial membrane to continue cardiolipin synthesis. Fourth, magnesium-dependent phosphatidate cytidylyltransferase catalyzes the conversion of PA into CDP-diacylglycerol. Fifth, CDP-diacylglycerol--glycerol-3-phosphate 3-phosphatidyltransferase synthesizes phosphatidylglycerophosphate (PGP). Sixth, phosphatidylglycerophosphatase and protein-tyrosine phosphatase dephosphorylates PGP to form phosphatidylglycerol (PG). Last, cardiolipin synthase catalyzes the synthesis of cardiolipin by transferring a phosphatidyl group from a second CDP-diacylglycerol to PG. It requires a divalent metal cation cofactor.

Reactions among these elements:
1. Dihydroxyacetone phosphate + NADH => Glycerol 3-phosphate + NAD; catalysed by Glycerol-3-phosphate dehydrogenase [NAD(+)], cytoplasmic (GPD1)
2. LysoPA(16:0/0:0) + Linoleoyl-CoA => PA(16:0/18:2(9Z,12Z)) + Coenzyme A; catalysed by 1-Acyl-sn-glycerol-3-phosphate acyltransferase epsilon (AGPAT5)
3. Cytidine triphosphate + PA(16:0/18:2(9Z,12Z)) => Pyrophosphate + CDP-DG(16:0/18:2(9Z,12Z)); catalysed by Phosphatidate cytidylyltransferase 2 (CDS2)
4. CDP-DG(16:0/18:2(9Z,12Z)) + Glycerol 3-phosphate => PGP(16:0/18:2(9Z,12Z)) + Cytidine monophosphate; catalysed by CDP-diacylglycerol--glycerol-3-phosphate 3-phosphatidyltransferase, mitochondrial (PGS1)

Proteins:
Glycerol-3-phosphate dehydrogenase [NAD(+)], cytoplasmic (GPD1, P21695); 1-Acyl-sn-glycerol-3-phosphate acyltransferase epsilon (AGPAT5, Q9NUQ2); Phosphatidate cytidylyltransferase 2 (CDS2, O95674); CDP-diacylglycerol--glycerol-3-phosphate 3-phosphatidyltransferase, mitochondrial (PGS1, Q32NB8); Phosphatidylglycerophosphatase and protein-tyrosine phosphatase 1 (PTPMT1, Q8WUK0); Cardiolipin synthase (CRLS1, Q9UJA2); Glycerol-3-phosphate acyltransferase

Genes in the diagram:
GPAM

Metabolites:
CDP-DG(16:0/18:2(9Z,12Z)); CDP-DG(20:4(5Z,8Z,11Z,14Z)/18:0); Coenzyme A; Cytidine monophosphate; Cytidine triphosphate; Dihydroxyacetone phosphate; Glycerol 3-phosphate; Hydrogen Ion; Linoleoyl-CoA; LysoPA(16:0/0:0); NAD; NADH; PA(16:0/18:2(9Z,12Z)); PG(16:0/16:0); PGP(16:0/18:2(9Z,12Z)); Phosphate; Pyrophosphate; Water

References:
PMID 16678169, PMID 21173190, PMID 22409430, PMID 16460752, PMID 24549054, PMID 7772607, PMID 14702039, PMID 17974005